UTI89 (PaulineGHG/aucomana): NAD de novo biosynthesis I (from aspartate)
Organism: an organism or community that the file does not name
6 reactions and 5 genes.

1. L-aspartate oxidase (L-ASPARTATE-OXID-RXN)
   L-aspartate + dioxygen -> H+ + 2-iminosuccinate + hydrogen peroxide  (cytosol)
   Genes: (UTI89_C2896) or (UTI89_C0747)

2. quinolinate synthetase A (QUINOLINATE-SYNTHA-RXN)
   2-iminosuccinate + glycerone phosphate -> quinolinate + 2 H2O + phosphate  (cytosol)
   Genes: UTI89_C0747

3. nicotinate-nucleotide pyrophosphorylase (carboxylating) (QUINOPRIBOTRANS-RXN)
   5-phospho-α-D-ribose 1-diphosphate + quinolinate + 2 H+ -> CO2 + diphosphate + β-nicotinate D-ribonucleotide  (cytosol)
   Genes: UTI89_C0117

4. nicotinate-nucleotide adenylyltransferase (NICONUCADENYLYLTRAN-RXN)
   β-nicotinate D-ribonucleotide + ATP + H+ -> nicotinate adenine dinucleotide + diphosphate  (cytosol)
   Genes: UTI89_C0642

5. NH(3)-dependent NAD(+) synthetase (NAD-SYNTH-GLN-RXN)
   ATP + L-glutamine + nicotinate adenine dinucleotide + H2O -> H+ + L-glutamate + AMP + diphosphate + NAD+  (cytosol)
   Genes: UTI89_C1934

6. NH(3)-dependent NAD(+) synthetase (NAD-SYNTH-NH3-RXN)
   nicotinate adenine dinucleotide + ammonium + ATP -> H+ + AMP + diphosphate + NAD+  (cytosol)
   Genes: UTI89_C1934